One subsystem of L_lactis_310 (DriesClose/Validation-PaRMMoSaHN), a genome-scale metabolic model of an organism or community that the file does not name: 8 reactions and 9 genes.

1. L-Glutamine amidohydrolase, EC 3.5.1.38, 3.5.1.2
   H2O + L-Glutamine => L-Glutamate + NH3  (cytosol)
   Genes: MAHDIM_06835 and MAHDIM_08320

2. ATP:L-glutamate 5-phosphotransferase, EC 2.7.2.11
   ATP + L-Glutamate <=> ADP + L-Glutamyl 5-phosphate  (cytosol)
   Genes: MAHDIM_09070

3. L-glutamate-5-semialdehyde:NADP+ 5-oxidoreductase (phosphorylating), EC 1.2.1.41
   H+ + NADPH + L-Glutamyl 5-phosphate => Phosphate + NADP + L-Glutamate5-semialdehyde  (cytosol)
   Genes: MAHDIM_09065

4. L-glutamate 5-semialdehyde dehydratase (spontaneous)
   L-Glutamate5-semialdehyde => H2O + H+ + 1-Pyrroline-5-carboxylate  (cytosol)

5. Carbamoyl-phosphate:L-ornithine carbamoyltransferase, EC 2.1.3.3
   Carbamoylphosphate + Ornithine => Phosphate + H+ + Citrulline  (cytosol)
   Genes: MAHDIM_04755 or MAHDIM_09605 or MAHDIM_11700

6. D-Glutamine amidohydrolase, EC 3.5.1.38, 3.5.1.2
   H2O + D-Glutamine => NH3 + D-Glutamate  (cytosol)
   Genes: MAHDIM_06835 and MAHDIM_08320

7. (S)-4-Amino-5-oxopentanoate:NADP+ 5-oxidoreductase, EC 1.2.1.41
   NADPH + L-Glutamyl 1-phosphate => Phosphate + NADP + L-Glutamate1-semialdehyde  (cytosol)
   Genes: MAHDIM_09065

8. proline oxidase, EC 1.5.1.2
   L-Proline + Ubiquinone-8 => H+ + 1-Pyrroline-5-carboxylate + Ubiquinol-8  (cytosol)
   Genes: MAHDIM_08485 or MAHDIM_10940

Subsystem: L-citrulline biosynthesis